Pyruvate metabolism in an organism or community that the file does not name
Subsystem of SRR9206426.asm1 (Gibbons-Lab/2021_microbiome_course_data), a genome-scale metabolic model of an organism or community that the file does not name. It holds 21 reactions and 21 genes.
The model file names no subsystems; reactions are grouped by the subsystem or pathway that their identifiers have in BiGG, VMH, KEGG or MetaCyc, so a group may be only a fragment of its pathway.

1. AADb
   Acetate + ATP <=> Acetyl-adenylate + Diphosphate  (cytosol)
   Genes: k141_47_47

2. AADa
   Acetyl-adenylate + Coenzyme A <=> Acetyl-CoA + AMP  (cytosol)
   Genes: k141_47_47

3. Acetaldehyde dehydrogenase (acetylating) (ACALD), EC 1.2.1.10
   Acetaldehyde + Coenzyme A + Nicotinamide adenine dinucleotide <=> Acetyl-CoA + H+ + Nicotinamide adenine dinucleotide - reduced  (cytosol)
   Genes: k141_47_34

4. Phosphotransacetylase (PTAr), EC 2.3.1.8
   Acetyl-CoA + Phosphate <=> Acetyl phosphate + Coenzyme A  (cytosol)
   Genes: k141_38_23 or k141_47_82

5. Acetate kinase (ACKr), EC 2.7.2.1, 2.7.2.15
   Acetate + ATP <=> Acetyl phosphate + ADP  (cytosol)
   Genes: k141_15_39 or k141_47_81

6. Succinyl-CoA:acetate CoA transferase (SUCOAACTr), EC 2.8.3.18
   Acetate + Succinyl-CoA <=> Acetyl-CoA + Succinate  (cytosol)
   Genes: k141_44_157

7. 2-alpha-Hydroxyethylthiamine diphosphate lipoamide (ACLS_d)
   Hydroxy ethyl Thiamin diphosphate + Lipoamide <=> S-Acetyldihydrolipoamide + Thiamine diphosphate  (cytosol)
   Genes: k141_49_273

8. Acetyl-CoA synthetase (ACS), EC 6.2.1.1
   Acetate + ATP + Coenzyme A => Acetyl-CoA + AMP + Diphosphate  (cytosol)
   Genes: k141_47_47

9. Aldose reductase (acetol) (ALR3)
   Acetol cytosol + H+ + Nicotinamide adenine dinucleotide phosphate - reduced => (S)-Propane-1,2-diol + Nicotinamide adenine dinucleotide phosphate  (cytosol)
   Genes: k141_49_419

10. D-Lactaldehyde NAD+ oxidoreductase (glutathione-formylating) (LALDO)
   Reduced glutathione + D-Lactaldehyde + Nicotinamide adenine dinucleotide <=> H+ + (R)-S-Lactoylglutathione + Nicotinamide adenine dinucleotide - reduced  (cytosol)

11. Lactate racemase (LacR), EC 5.1.2.1
   L-Lactate <=> D-Lactate  (cytosol)

12. D-lactate dehydrogenase (LDH_D), EC 1.1.1.28
   D-Lactate + Nicotinamide adenine dinucleotide <=> H+ + Nicotinamide adenine dinucleotide - reduced + Pyruvate  (cytosol)
   Genes: k141_4_86

13. D3AIBT
   D-3-Amino-isobutanoate + Pyruvate <=> 2-Methyl-3-oxopropanoate + L-Alanine  (cytosol)

14. Pyruvate formate lyase (PFL), EC 2.3.1.54
   Coenzyme A + Pyruvate => Acetyl-CoA + Formate  (cytosol)
   Genes: k141_49_474 or (k141_49_474 and k141_49_475)

15. Pyruvate flavodoxin oxidoreductase (PFOR), EC 1.2.7.-, 1.2.7.1
   Coenzyme A + Flavodoxin (oxidized) - obsolete + H+ + Pyruvate => Acetyl-CoA + CO2 + Flavodoxin (reduced) - obsolete  (cytosol)
   Genes: (k141_10_54 and k141_20_17) or (k141_10_54 and k141_49_272)

16. Pyruvate oxidase (PYROX_1)
   H+ + O2 + Phosphate + Pyruvate => Acetyl phosphate + CO2 + Hydrogen peroxide  (cytosol)
   Genes: k141_10_7

17. Sodium transport out via ABC system (NAabcO), EC 3.6.3.15, 3.6.3.7
   ATP [cytosol] + H2O [cytosol] + Sodium [cytosol] => ADP [cytosol] + H+ [cytosol] + Sodium [extracellular space] + Phosphate [cytosol]
   Genes: k141_26_74 or (k141_3_3 and k141_3_4)

18. Oxaloacetate decarboxylase (OAADC), EC 1.1.1.38, 1.1.1.40, 4.1.1.3
   H+ + Oxaloacetate => CO2 + Pyruvate  (cytosol)
   Genes: k141_38_23 or k141_42_28

19. Oxaloacetate decarboxylase sodium pump (OAADCS)
   H+ [cytosol] + 2 Sodium [cytosol] + Oxaloacetate [cytosol] => CO2 [cytosol] + 2 Sodium [periplasm] + Pyruvate [cytosol]
   Genes: k141_42_28

20. Alcohol dehydrogenase  reverse rxn  acetaldehyde   ethanol (ALCD2ir), EC 1.1.1.1, 1.1.1.71
   Acetaldehyde + H+ + Nicotinamide adenine dinucleotide - reduced <=> Ethanol + Nicotinamide adenine dinucleotide  (cytosol)
   Genes: k141_47_34

21. Alcohol dehydrogenase (ethanol) (ALCD2x), EC 1.1.1.1, 1.1.1.71
   Ethanol + Nicotinamide adenine dinucleotide <=> Acetaldehyde + H+ + Nicotinamide adenine dinucleotide - reduced  (cytosol)
   Genes: k141_37_203 or k141_47_34

Genes: k141_47_47, k141_47_34, k141_15_39, k141_47_81, k141_49_273, k141_37_203, k141_49_419, k141_4_86, k141_26_74, k141_3_3, k141_3_4, k141_38_23, k141_42_28, k141_49_474, k141_49_475, k141_10_54, k141_20_17, k141_49_272, k141_47_82, k141_10_7, k141_44_157